Oscillatoria-nigro-viridis (paromita98/RECONSTRUCTION-OF-GENOME-SCALE-METABOLIC-MODEL): PWY-8184
Organism: an organism or community that the file does not name
3 reactions and 1 gene.

1. L-Leucine:2-oxoglutarate aminotransferase (rxn00806_c0), EC 2.6.1.42
   2-Oxoglutarate + L-Leucine <=> L-Glutamate + 4MOP  (cytosol)
   Genes: NC_019729_1_4622388_4621483
   KEGG R01090; MetaNetX MNXR96229

2. L-Valine:2-oxoglutarate aminotransferase (rxn00903_c0), EC 2.6.1.42
   2-Oxoglutarate + L-Valine <=> L-Glutamate + 3-Methyl-2-oxobutanoate  (cytosol)
   Genes: NC_019729_1_4622388_4621483
   KEGG R01214; MetaNetX MNXR96230

3. L-Isoleucine:2-oxoglutarate aminotransferase (rxn01575_c0), EC 2.6.1.42
   2-Oxoglutarate + L-Isoleucine <=> L-Glutamate + 3MOP  (cytosol)
   Genes: NC_019729_1_4622388_4621483
   KEGG R02199; MetaNetX MNXR96228